One subsystem of Listeria_monocytogenes_SLCC_2540 (opencobra/cobratoolbox), a genome-scale metabolic model of Listeria monocytogenes: 3 reactions and 5 genes.

1. dimethylallyltranstransferase, EC 2.5.1.1
   Dimethylallyl diphosphate + Isopentenyl diphosphate -> Diphosphate + Geranyl diphosphate  (cytosol)
   Genes: 879089.6.peg.1414

2. geranyltranstransferase, EC 2.5.1.10
   Isopentenyl diphosphate + Geranyl diphosphate -> Diphosphate + Farnesyl diphosphate  (cytosol)
   Genes: 879089.6.peg.1414

3. farnesyltranstransferase, EC 2.5.1.29
   Isopentenyl diphosphate + Farnesyl diphosphate -> Diphosphate + 2-trans,6-trans,10-trans-geranylgeranyl diphosphate(3-)  (cytosol)
   Genes: (879089.6.peg.2683 or 879089.6.peg.2013) or (879089.6.peg.2011 or 879089.6.peg.2684)

Genes: 879089.6.peg.1414, 879089.6.peg.2683, 879089.6.peg.2013, 879089.6.peg.2011, 879089.6.peg.2684

Subsystem: Cholesterol metabolism